Rectum.out.p_ctg.gfa.seq.fa.len.circular.fa.121 (ParkinsonLab/ChickenGIT_modeling): 4-nitrotoluene degradation I
Organism: an organism or community that the file does not name
5 reactions and 2 genes.

1. Benzaldehyde:NAD+ oxidoreductase, EC 1.2.1.28
   H2O + NAD + Benzaldehyde <=> 2 H+ + NADH + Benzoate  (cytosol)
   Genes: Rectum_out_p_ctg_gfa_seq_fa_len_circular_601475_600048

2. Gentisate aldehyde:NAD+ oxidoreductase, EC 1.2.1.29
   H2O + NAD + Gentisate aldehyde <=> 2 H+ + NADH + Gentisate  (cytosol)
   Genes: Rectum_out_p_ctg_gfa_seq_fa_len_circular_601505_600060

3. 4-Hydroxyphenylacetaldehyde:NAD+ oxidoreductase, EC 1.2.1.5
   H2O + NAD + 4-Hydroxyphenylacetaldehyde <=> 2 H+ + NADH + 4-Hydroxyphenylacetate  (cytosol)
   Genes: Rectum_out_p_ctg_gfa_seq_fa_len_circular_601475_600048

4. 3,4-Dihydroxyphenylacetaldehyde:NAD+ oxidoreductase, EC 1.2.1.5
   H2O + NAD + Protocatechuatealdehyde <=> 2 H+ + NADH + Homoprotocatechuate  (cytosol)
   Genes: Rectum_out_p_ctg_gfa_seq_fa_len_circular_601505_600060

5. p-cumic aldehyde:NAD+ oxidoreductase, EC 1.2.1.29
   H2O + NAD + Cuminaldehyde <=> 2 H+ + NADH + p-Cumate  (cytosol)
   Genes: Rectum_out_p_ctg_gfa_seq_fa_len_circular_601505_600060

Genes: Rectum_out_p_ctg_gfa_seq_fa_len_circular_601475_600048, Rectum_out_p_ctg_gfa_seq_fa_len_circular_601505_600060